1719.86 (emmamglass/Bacterial_Pathogens_GENRE_Database): Chloroalkane and chloroalkene degradation
Organism: Corynebacterium pseudotuberculosis
3 reactions and 4 genes.
The model file names no subsystems; reactions are grouped by the subsystem or pathway that their identifiers have in BiGG, VMH, KEGG or MetaCyc, so a group may be only a fragment of its pathway.
Gene identifiers with a prefix, such as tsy:THSYN_08885, appear to be sequence matches in KEGG and can belong to other species.

1. Reduced Ferredoxin:Acetylene Oxidoreductase (Atp-Hydrolysing) (rxn06926_c), EC 1.18.6.1
   Ethyne + H2O + ATP + H+ + Reducedferredoxin ⇌ Ethylene + ADP + Phosphate + Oxidizedferredoxin  (cytosol)
   Genes: tsy:THSYN_08885

2. cis-3-Chloro-2-propene-1-ol:NAD+ oxidoreductase (rxn14089_c), EC 1.1.1.1
   cis-3-Chloro-2-propene-1-ol + NAD ⇌ cis-3-Chloroallyl aldehyde + NADH + H+  (cytosol)
   Genes: cpl:Cp3995_1944 or nzo:SAMEA4504057_0298

3. Formaldehyde dehydrogenase (rxn33272_c), EC 1.2.1.46
   H2O + NAD + Formaldehyde ⇌ NADH + Formate + 2 H+  (cytosol)
   Genes: malk:MalAC0309_0109